L-isoleucine biosynthesis IV in an organism or community that the file does not name
Subsystem of output_orthofinder_from_LF82 (PaulineGHG/aucomana), a genome-scale metabolic model of an organism or community that the file does not name. It holds 3 reactions and 3 genes.

1. Branched-chain-amino-acid aminotransferase (BRANCHED-CHAINAMINOTRANSFERILEU-RXN)
   L-isoleucine + 2-oxoglutarate <-> L-glutamate + (3S)-3-methyl-2-oxopentanoate  (cytosol)
   Genes: ECIAI1_3957

2. 2,3-Dihydroxy-3-methylvalerate dehydratase (DIHYDROXYMETVALDEHYDRAT-RXN)
   (R)-2,3-dihydroxy-3-methylpentanoate -> H2O + (3S)-3-methyl-2-oxopentanoate  (cytosol)
   Genes: ECIAI1_3958

3. Propionate--CoA ligase (PROPIONATE--COA-LIGASE-RXN)
   CoA + propanoate + ATP -> propanoyl-CoA + diphosphate + AMP  (cytosol)
   Genes: ECIAI1_0336